One subsystem of 31800 (SBRG/Pseudomonas_putida_GEMs), a genome-scale metabolic model of an organism or community that the file does not name: 5 reactions and 6 genes.
The model file names no subsystems; reactions are grouped by the subsystem or pathway that their identifiers have in BiGG, VMH, KEGG or MetaCyc, so a group may be only a fragment of its pathway.

reaction | equation | compartment | EC | gene rule | PMID
selenate adenylyltransferase | ATP + H+ + Selenate -> Adenylylselenate + Diphosphate | cytosol | 2.7.7.4 | PP_1303 and PP_1304 | -
adenylyl selenate kinase | Adenylylselenate + ATP -> 3'-Phosphoadenylylselenate + ADP + H+ | cytosol | 2.7.1.25 | (PP_1303 and PP_1304) or 31800_04134 | -
selenomethionine adenosyltransferase | ATP + H2O + Selenomethionine -> Phosphate + Diphosphate + Se-Adenosylselenomethionine | cytosol | 2.5.1.6 | PP_4967 | -
Selenophosphate synthase | ATP + H2O + Selenide -> AMP + Phosphate + Selenophosphate | cytosol | 2.7.9.3 | selD | -
Selenide, water dikinase | ATP + H2O + Selenide -> AMP + 2 H+ + Phosphate + Selenophosphate | mitochondrion | 2.7.9.3 | 12633_00881 | -

Subsystem: Selenoamino acid metabolism